Biotin metabolism - Alcaligenes faecalis JQ135
KEGG pathway afq00780
Organism: Alcaligenes faecalis JQ135 (Prokaryotes > Bacteria > Betaproteobacteria > Alcaligenes)
Genes are placed on KEGG's reference pathway by orthology. The organism may not use every step.
Class: Metabolism > Metabolism of cofactors and vitamins

Biotin (vitamin H or vitamin B7) is the essential cofactor of biotin-dependent carboxylases, such as pyruvate carboxylase and acetyl-CoA carboxylase. Mammals cannot synthesize biotin, while in bacteria, fungi, and plants it is synthesized from pimelate thioester through different pathways. In E. coli and many organisms, pimelate thioester is derived from malonyl-ACP. The pathway starts with the methylation to malonyl-ACP methyl ester, followed by the fatty acid chain elongation cycle to form pimeloyl-ACP methyl ester, which is then demethylated to form pimeloyl-ACP. Pimeloyl-ACP is converted to biotin through the final four steps in the biotin bicyclic ring assembly, which are conserved among biotin-producing organisms. In B. subtilis, biotin is derived from pimeloyl-ACP formed by oxidative cleavage of long-chain acyl-ACPs. Some bacteria synthesize biotin from pimeloyl-CoA derived from pimelate. Biotin is covalently attached to biotin-dependent carboxylase by biotin protein ligase, also known as holocarboxylase synthase in mammals, to form an active holocarboxylase. After degradation of the biotinylated carboxylase into biocytin, it is further degraded by biotinidase to release free biotin, which is recycled in holocarboxylase synthesis. Biotin is catabolized by beta-oxidation of the valeric acid side chain or oxidation of sulfur in the heterocyclic ring.

[Biotin biosynthesis, pimeloyl-ACP/CoA => biotin (module M00123, complete in this genome)]
Step 1: Pimeloyl-[acyl-carrier protein] => 8-Amino-7-oxononanoate. Pimeloyl-[acyl-carrier protein] + L-Alanine <=> 8-Amino-7-oxononanoate + Acyl-carrier protein + CO2 (R10124, EC 2.3.1.47). Catalysed by 8-amino-7-oxononanoate synthase: AFA_04375.
Step 2: New starting compound: Pimeloyl-CoA => 8-Amino-7-oxononanoate. Pimeloyl-CoA + L-Alanine <=> 8-Amino-7-oxononanoate + CoA + CO2 (R03210, EC 2.3.1.47). Catalysed by 8-amino-7-oxononanoate synthase: AFA_04375.
Step 3: 8-Amino-7-oxononanoate => 7,8-Diaminononanoate. S-Adenosyl-L-methionine + 8-Amino-7-oxononanoate <=> S-Adenosyl-4-methylthio-2-oxobutanoate + 7,8-Diaminononanoate (R03231, EC 2.6.1.62). Catalysed by adenosylmethionine---8-amino-7-oxononanoate aminotransferase: bioA (AFA_04370).
Step 4: 7,8-Diaminononanoate => Dethiobiotin. ATP + 7,8-Diaminononanoate + CO2 <=> ADP + Orthophosphate + Dethiobiotin (R03182, EC 6.3.3.3). Catalysed by dethiobiotin synthetase: bioD (AFA_04365).
Step 5: Dethiobiotin => Biotin. Dethiobiotin + Sulfur donor + 2 S-Adenosyl-L-methionine + 2 e- + 2 H+ <=> Biotin + 2 L-Methionine + 2 5'-Deoxyadenosine (R01078, EC 2.8.1.6). Catalysed by biotin synthase: bioB (AFA_03135).

[Pimeloyl-ACP biosynthesis, BioC-BioH pathway, malonyl-ACP => pimeloyl-ACP (module M00572, partly present)]
Step 1: Malonyl-[acyl-carrier protein] => Malonyl-[acp] methyl ester. S-Adenosyl-L-methionine + Malonyl-[acyl-carrier protein] <=> S-Adenosyl-L-homocysteine + Malonyl-[acp] methyl ester (R09543, EC 2.1.1.197). Catalysed by malonyl-CoA O-methyltransferase: AFA_16475.
Step 2: Malonyl-[acp] methyl ester => 3-Ketoglutaryl-[acp] methyl ester. Malonyl-[acp] methyl ester + Malonyl-[acyl-carrier protein] <=> 3-Ketoglutaryl-[acp] methyl ester + CO2 + Acyl-carrier protein (R10115, EC 2.3.1.179). Catalysed by 3-oxoacyl-[acyl-carrier-protein] synthase II: fabF (AFA_13110).
Step 3: 3-Ketoglutaryl-[acp] methyl ester => 3-Hydroxyglutaryl-[acp] methyl ester. 3-Ketoglutaryl-[acp] methyl ester + NADPH + H+ <=> 3-Hydroxyglutaryl-[acp] methyl ester + NADP+ (R10116, EC 1.1.1.100). Catalysed by 3-oxoacyl-[acyl-carrier protein] reductase: AFA_00325, fabG (AFA_03415), AFA_05295, AFA_06550, AFA_09120, AFA_10360, fabG (AFA_13120), AFA_17420.
Step 4: 3-Hydroxyglutaryl-[acp] methyl ester => Enoylglutaryl-[acp] methyl ester. 3-Hydroxyglutaryl-[acp] methyl ester <=> Enoylglutaryl-[acp] methyl ester + H2O (R10117, EC 4.2.1.59). Catalysed by 3-hydroxyacyl-[acyl-carrier-protein] dehydratase: fabZ (AFA_10170).
Step 5: Enoylglutaryl-[acp] methyl ester => Glutaryl-[acp] methyl ester. Enoylglutaryl-[acp] methyl ester + NADPH + H+ <=> Glutaryl-[acp] methyl ester + NADP+ (R10118, EC 1.3.1.10). Catalysed by enoyl-[acyl-carrier protein] reductase I: AFA_15225.
Step 6: Glutaryl-[acp] methyl ester => 3-Ketopimeloyl-[acp] methyl ester. Glutaryl-[acp] methyl ester + Malonyl-[acyl-carrier protein] <=> 3-Ketopimeloyl-[acp] methyl ester + CO2 + Acyl-carrier protein (R10119, EC 2.3.1.179). Catalysed by 3-oxoacyl-[acyl-carrier-protein] synthase II: fabF.
Step 7: 3-Ketopimeloyl-[acp] methyl ester => 3-Hydroxypimeloyl-[acp] methyl ester. 3-Ketopimeloyl-[acp] methyl ester + NADPH + H+ <=> 3-Hydroxypimeloyl-[acp] methyl ester + NADP+ (R10120, EC 1.1.1.100). Catalysed by 3-oxoacyl-[acyl-carrier protein] reductase: AFA_00325, fabG, AFA_05295, AFA_06550, AFA_09120, AFA_10360, AFA_17420.
Step 8: 3-Hydroxypimeloyl-[acp] methyl ester => Enoylpimeloyl-[acp] methyl ester. 3-Hydroxypimeloyl-[acp] methyl ester <=> Enoylpimeloyl-[acp] methyl ester + H2O (R10121, EC 4.2.1.59). Catalysed by 3-hydroxyacyl-[acyl-carrier-protein] dehydratase: fabZ.
Step 9: Enoylpimeloyl-[acp] methyl ester => Pimeloyl-[acyl-carrier protein] methyl ester. Enoylpimeloyl-[acp] methyl ester + NADPH + H+ <=> Pimeloyl-[acyl-carrier protein] methyl ester + NADP+ (R10122, EC 1.3.1.10). Catalysed by enoyl-[acyl-carrier protein] reductase I: AFA_15225.
Step 10: Pimeloyl-[acyl-carrier protein] methyl ester => Pimeloyl-[acyl-carrier protein]. Reaction R09725. No gene is listed for this step.

[Further reactions]
- 8-Amino-7-(carboxyamino)nonanoate => Dethiobiotin. 8-Amino-7-(carboxyamino)nonanoate + ATP <=> Dethiobiotin + ADP + Orthophosphate (R12934, EC 6.3.3.3). Catalysed by dethiobiotin synthetase: bioD.
- Biotin => Biotinyl-5'-AMP. ATP + Biotin <=> Diphosphate + Biotinyl-5'-AMP (R01074, EC 6.3.4.15). Catalysed by BirA family transcriptional regulator, biotin operon repressor / biotin---[acetyl-CoA-carboxylase] ligase: AFA_01215.
- Biotinyl-5'-AMP => Holo-[carboxylase]. Biotinyl-5'-AMP + Apo-[carboxylase] <=> AMP + Holo-[carboxylase] (R05145, EC 6.3.4.15). Catalysed by BirA family transcriptional regulator, biotin operon repressor / biotin---[acetyl-CoA-carboxylase] ligase: AFA_01215.

[Compounds on the reference map, across all species]
L-Lysine; Urea; Biotin; 7,8-Diaminononanoate; Pimeloyl-CoA; 8-Amino-7-oxononanoate; Malonyl-[acyl-carrier protein]; Biotinyl-CoA; Dethiobiotin; Pimelate; Biocytin; Biotinyl-5'-AMP; Holo-[carboxylase]; Malonyl-[acp] methyl ester; Pimeloyl-[acyl-carrier protein]; Pimeloyl-[acyl-carrier protein] methyl ester; 3-Ketoglutaryl-[acp] methyl ester; 3-Hydroxyglutaryl-[acp] methyl ester; Enoylglutaryl-[acp] methyl ester; Glutaryl-[acp] methyl ester; 3-Ketopimeloyl-[acp] methyl ester; 3-Hydroxypimeloyl-[acp] methyl ester; Enoylpimeloyl-[acp] methyl ester; Bisnorbiotin; Tetranorbiotin; Biotin sulfoxide; Biotin sulfone; Long-chain acyl-[acyl-carrier protein]; 8-Amino-7-(carboxyamino)nonanoate

[Modules complete in this genome]
- Biotin biosynthesis, pimeloyl-ACP/CoA => biotin (M00123)

[Related pathways]
- Fatty acid biosynthesis; Lysine degradation
